Novobiocin biosynthesis - Mycobacteroides abscessus subsp. bolletii 50594
KEGG pathway mabb00401
Organism: Mycobacteroides abscessus subsp. bolletii 50594 (Prokaryotes > Bacteria > Actinomycetota > Mycobacteroides)
The steps and any description are KEGG's general ones. This genome's genes are matched to them by orthology.
Class: Metabolism > Biosynthesis of other secondary metabolites

Reactions:
* L-Tyrosine <=> 3-(4-Hydroxyphenyl)pyruvate. L-Tyrosine + 2-Oxoglutarate <=> 3-(4-Hydroxyphenyl)pyruvate + L-Glutamate (R00734, EC 2.6.1.9). Catalysed by histidinol-phosphate aminotransferase: MASS_0245, MASS_1889, MASS_2095, MASS_2616.
* Prephenate => 3-(4-Hydroxyphenyl)pyruvate. Prephenate + NAD+ <=> 3-(4-Hydroxyphenyl)pyruvate + CO2 + NADH + H+ (R01728, EC 1.3.1.12). Catalysed by prephenate dehydrogenase: MASS_0225.
